Pentose phosphate pathway - Bradyrhizobium sp. SK17
KEGG pathway brk00030
Organism: Bradyrhizobium sp. SK17 (Prokaryotes > Bacteria > Alphaproteobacteria > Bradyrhizobium)
Projected from a reference pathway through KEGG orthologs, so not all of it need apply to this organism.
Class: Metabolism > Carbohydrate metabolism

Pentose phosphate pathway (Pentose phosphate cycle) (module M00004, complete in this genome):
Step 1: beta-D-Glucose 6-phosphate => D-Glucono-1,5-lactone 6-phosphate. beta-D-Glucose 6-phosphate + NADP+ <=> D-Glucono-1,5-lactone 6-phosphate + NADPH + H+ (R02736, EC 1.1.1.363, 1.1.1.49). Catalysed by glucose-6-phosphate 1-dehydrogenase: CWS35_34420. Alternatively: beta-D-Glucose 6-phosphate + NAD+ <=> D-Glucono-1,5-lactone 6-phosphate + NADH + H+ (R10907, EC 1.1.1.363). Catalysed by glucose-6-phosphate 1-dehydrogenase: CWS35_34420.
Step 2: D-Glucono-1,5-lactone 6-phosphate => 6-Phospho-D-gluconate. D-Glucono-1,5-lactone 6-phosphate + H2O <=> 6-Phospho-D-gluconate (R02035, EC 3.1.1.31). Catalysed by 6-phosphogluconolactonase: pgl (CWS35_34425).
Step 3: 6-Phospho-D-gluconate => D-Ribulose 5-phosphate. 6-Phospho-D-gluconate + NADP+ <=> D-Ribulose 5-phosphate + CO2 + NADPH + H+ (R01528, EC 1.1.1.44). Catalysed by 6-phosphogluconate dehydrogenase: gnd (CWS35_34415). Alternatively: 6-Phospho-D-gluconate + NAD+ <=> D-Ribulose 5-phosphate + CO2 + NADH + H+ (R10221, EC 1.1.1.343). Catalysed by 6-phosphogluconate dehydrogenase: gnd.
Step 4: D-Ribulose 5-phosphate <=> D-Xylulose 5-phosphate (R01529, EC 5.1.3.1). Catalysed by ribulose-phosphate 3-epimerase: CWS35_30405.
Step 5: From the product of step 3: D-Ribulose 5-phosphate <=> D-Ribose 5-phosphate. D-Ribose 5-phosphate <=> D-Ribulose 5-phosphate (R01056, EC 5.3.1.6). Catalysed by ribose 5-phosphate isomerase A: CWS35_28485.
Step 6: D-Ribose 5-phosphate + D-Xylulose 5-phosphate <=> Sedoheptulose 7-phosphate + D-Glyceraldehyde 3-phosphate. Sedoheptulose 7-phosphate + D-Glyceraldehyde 3-phosphate <=> D-Ribose 5-phosphate + D-Xylulose 5-phosphate (R01641, EC 2.2.1.1). Catalysed by transketolase: tkt (CWS35_11310), tkt (CWS35_19465).
Step 7: Sedoheptulose 7-phosphate + D-Glyceraldehyde 3-phosphate <=> D-Erythrose 4-phosphate + D-Fructose 6-phosphate (R08575, EC 2.2.1.2). Catalysed by transaldolase / glucose-6-phosphate isomerase: tal (CWS35_34410).
Step 8: D-Erythrose 4-phosphate + D-Xylulose 5-phosphate <=> D-Fructose 6-phosphate + D-Glyceraldehyde 3-phosphate. D-Fructose 6-phosphate + D-Glyceraldehyde 3-phosphate <=> D-Erythrose 4-phosphate + D-Xylulose 5-phosphate (R01067, EC 2.2.1.1). Catalysed by transketolase: tkt.
Step 9: D-Fructose 6-phosphate <=> alpha-D-Glucose 6-phosphate. alpha-D-Glucose 6-phosphate <=> D-Fructose 6-phosphate (R13199, EC 5.3.1.9). Catalysed by transaldolase / glucose-6-phosphate isomerase: tal.
Step 10: alpha-D-Glucose 6-phosphate <=> beta-D-Glucose 6-phosphate (R02739, EC 5.3.1.9). Catalysed by transaldolase / glucose-6-phosphate isomerase: tal.

Further reactions:
- D-Fructose 1,6-bisphosphate <=> D-Glyceraldehyde 3-phosphate. D-Fructose 1,6-bisphosphate <=> Glycerone phosphate + D-Glyceraldehyde 3-phosphate (R01068, EC 4.1.2.13). Catalysed by fructose-bisphosphate aldolase, class I: CWS35_11290; fructose-bisphosphate aldolase, class II: CWS35_11295, CWS35_19470.
- 2-Dehydro-3-deoxy-6-phospho-D-gluconate <=> D-Glyceraldehyde 3-phosphate + Pyruvate (R05605, EC 4.1.2.14). Catalysed by 2-dehydro-3-deoxyphosphogluconate aldolase / (4S)-4-hydroxy-2-oxoglutarate aldolase: CWS35_27900.
- D-Ribose 5-phosphate <=> 5-Phospho-alpha-D-ribose 1-diphosphate. ATP + D-Ribose 5-phosphate <=> AMP + 5-Phospho-alpha-D-ribose 1-diphosphate (R01049, EC 2.7.6.1). Catalysed by ribose-phosphate pyrophosphokinase: CWS35_36920.
- 2-Dehydro-3-deoxy-D-gluconate => 2-Dehydro-3-deoxy-6-phospho-D-gluconate. ATP + 2-Dehydro-3-deoxy-D-gluconate <=> ADP + 2-Dehydro-3-deoxy-6-phospho-D-gluconate (R01541, EC 2.7.1.45). Catalysed by 2-dehydro-3-deoxygluconokinase: CWS35_27905.
- D-Fructose 1,6-bisphosphate => D-Fructose 6-phosphate. D-Fructose 1,6-bisphosphate + H2O <=> D-Fructose 6-phosphate + Orthophosphate (R00762, EC 3.1.3.11). Catalysed by fructose-1,6-bisphosphatase I: CWS35_19455; fructose-1,6-bisphosphatase II / sedoheptulose-1,7-bisphosphatase: glpX (CWS35_23385).
- alpha-D-Glucose 6-phosphate <=> beta-D-Fructose 6-phosphate (R02740, EC 5.3.1.9). Catalysed by transaldolase / glucose-6-phosphate isomerase: tal.
- D-Gluconic acid => 6-Phospho-D-gluconate. ATP + D-Gluconic acid <=> ADP + 6-Phospho-D-gluconate (R01737, EC 2.7.1.12). Catalysed by gluconokinase: CWS35_34430.
- D-Gluconic acid => 2-Keto-D-gluconic acid. D-Gluconic acid + FAD <=> 2-Keto-D-gluconic acid + FADH2 (R01741, EC 1.1.99.3). Catalysed by gluconate 2-dehydrogenase alpha chain: CWS35_16900; gluconate 2-dehydrogenase gamma chain: CWS35_16895.
- D-Glycerate => 2-Phospho-D-glycerate. D-Glycerate + ATP <=> 2-Phospho-D-glycerate + ADP (R08572, EC 2.7.1.165). Catalysed by glycerate 2-kinase: CWS35_02935.
- D-Glucono-1,5-lactone => D-Gluconic acid. D-Glucono-1,5-lactone + H2O <=> D-Gluconic acid (R01519, EC 3.1.1.17). Catalysed by gluconolactonase: CWS35_13300, CWS35_14000, CWS35_14560, CWS35_17220, CWS35_17360, CWS35_18005.
- D-Ribose <=> D-Ribose 5-phosphate. ATP + D-Ribose <=> ADP + D-Ribose 5-phosphate (R01051, EC 2.7.1.15). Catalysed by ribokinase: rbsK (CWS35_17415), rbsK (CWS35_29160).
- alpha-D-Ribose 1-phosphate <=> D-Ribose 5-phosphate (R01057, EC 5.4.2.2). Catalysed by phosphoglucomutase: CWS35_35570; phosphomannomutase / phosphoglucomutase: CWS35_09245.
- beta-D-Glucose <=> D-Glucono-1,5-lactone. beta-D-Glucose + NAD+ <=> D-Glucono-1,5-lactone + NADH + H+ (R01520, EC 1.1.1.47). Catalysed by glucose 1-dehydrogenase: CWS35_13685.
- beta-D-Glucose <=> D-Glucono-1,5-lactone. beta-D-Glucose + NADP+ <=> D-Glucono-1,5-lactone + NADPH + H+ (R01521, EC 1.1.1.47). Catalysed by glucose 1-dehydrogenase: CWS35_13685.
- 2-Deoxy-D-ribose 5-phosphate <=> D-Glyceraldehyde 3-phosphate. 2-Deoxy-D-ribose 5-phosphate <=> D-Glyceraldehyde 3-phosphate + Acetaldehyde (R01066, EC 4.1.2.4). Catalysed by deoxyribose-phosphate aldolase: deoC (CWS35_29175).
- Deoxyribose <=> 2-Deoxy-D-ribose 5-phosphate. 2-Deoxy-D-ribose 5-phosphate + ADP <=> Deoxyribose + ATP (R02750, EC 2.7.1.15). Catalysed by ribokinase: rbsK.
- D-Glucose => D-Glucono-1,5-lactone. D-Glucose + Ubiquinone <=> D-Glucono-1,5-lactone + Ubiquinol (R06620, EC 1.1.5.2). Catalysed by quinoprotein glucose dehydrogenase: CWS35_07410, CWS35_30855.
- D-Ribose 1,5-bisphosphate => 5-Phospho-alpha-D-ribose 1-diphosphate. D-Ribose 1,5-bisphosphate + ATP <=> 5-Phospho-alpha-D-ribose 1-diphosphate + ADP (R06836, EC 2.7.4.23). Catalysed by ribose 1,5-bisphosphokinase: phnN (CWS35_15230).

Modules complete in this genome:
- Pentose phosphate pathway (Pentose phosphate cycle) (M00004)
- PRPP biosynthesis, ribose-5P => PRPP (M00005)
- Pentose phosphate pathway, oxidative phase, glucose-6P => ribulose-5P (M00006)
- Pentose phosphate pathway, non-oxidative phase, fructose-6P => ribose-5P (M00007)
